One subsystem of Lactobacillus plantarum strain M92C (Tjmoutinho/Lactobacillus), a genome-scale metabolic model of Lactiplantibacillus plantarum: 16 reactions and 23 genes.
The model file names no subsystems; reactions are grouped by the subsystem or pathway that their identifiers have in BiGG, VMH, KEGG or MetaCyc, so a group may be only a fragment of its pathway.

- UDP-glucose ⇌ UDP-galactose in the cytosol. UDPglucose 4-epimerase (EC 5.1.3.2), encoded by 1590_._596_._peg_._1152 or 1590_._596_._peg_._1336 or 1590_._596_._peg_._2987.
- UDP-galactose ⇌ UDP-D-galacto-1,4-furanose in the cytosol. UDP-D-galactopyranose furanomutase (EC 5.4.99.9), encoded by 1590_._596_._peg_._1578 or 1590_._596_._peg_._980.
- UTP + D-Galactose 1-phosphate ⇌ PPi + UDP-galactose in the cytosol. UTP:alpha-D-galactose-1-phosphate uridylyltransferase (EC 2.7.7.10), encoded by 1590_._596_._peg_._1151 or 1590_._596_._peg_._2405.
- 6-Phospho-D-galactose ⇌ D-Tagatose 6-phosphate in the cytosol. D-Galactose 6-phosphate ketol-isomerase (EC 5.3.1.26), encoded by 1590_._596_._peg_._1601.
- UTP + D-Tagatose 6-phosphate ⇌ UDP + H+ + D-Tagatose 1,6-biphosphate in the cytosol. UTP:D-Tagatose 6-phosphate 1-phosphotransferase (EC 2.7.1.11), encoded by 1590_._596_._peg_._1403 or 1590_._596_._peg_._3262 or 1590_._596_._peg_._797.
- CTP + D-Tagatose 6-phosphate ⇌ H+ + CDP + D-Tagatose 1,6-biphosphate in the cytosol. CTP:D-Tagatose 6-phosphate 1-phosphotransferase (EC 2.7.1.11), encoded by 1590_._596_._peg_._1403 or 1590_._596_._peg_._3262 or 1590_._596_._peg_._797.
- ATP + D-Tagatose 6-phosphate ⇌ ADP + H+ + D-Tagatose 1,6-biphosphate in the cytosol. ATP:D-tagatose-6-phosphate 1-phosphotransferase (EC 2.7.1.11, 2.7.1.144, 2.7.1.56), encoded by (1590_._596_._peg_._3061 or 1590_._596_._peg_._3411) or (1590_._596_._peg_._2320 or 1590_._596_._peg_._3395) or (1590_._596_._peg_._1403 or 1590_._596_._peg_._3262 or 1590_._596_._peg_._797) or 1590_._596_._peg_._1153.
- ITP + D-Tagatose 6-phosphate ⇌ H+ + IDP + D-Tagatose 1,6-biphosphate in the cytosol. ITP:D-Tagatose 6-phosphate 1-phosphotransferase (EC 2.7.1.11), encoded by 1590_._596_._peg_._1403 or 1590_._596_._peg_._3262 or 1590_._596_._peg_._797.
- NAD + Galactitol 1-phosphate ⇌ NADH + H+ + D-Tagatose 6-phosphate in the cytosol. Galactitol-1-phosphate:NAD oxidoreductase (EC 1.1.1.-, 1.1.1.251), encoded by 1590_._596_._peg_._2188 or 1590_._596_._peg_._2188.
- H2O + Stachyose → Galactose + Melitose in the cytosol. a-galactosidase (stachyose) (EC 3.2.1.22), encoded by 1590_._596_._peg_._1156.
- H2O + Melibiose ⇌ D-Glucose + Galactose in the cytosol. melibiose galactohydrolase (EC 3.2.1.22), encoded by 1590_._596_._peg_._1156.
- ATP + Galactose ⇌ ADP + H+ + D-Galactose 1-phosphate in the cytosol. ATP:D-galactose 1-phosphotransferase (EC 2.7.1.6), encoded by 1590_._596_._peg_._1153.
- H2O + Melitose → Sucrose + Galactose in the cytosol. Raffinose galactohydrolase (EC 3.2.1.22), encoded by 1590_._596_._peg_._1156.
- H2O + Sucrose → D-Glucose + D-Fructose in the cytosol. sucrose glucohydrolase (EC 3.2.1.10, 3.2.1.20, 3.2.1.48), encoded by (1590_._596_._peg_._1475 or 1590_._596_._peg_._1590 or 1590_._596_._peg_._1593) or 1590_._596_._peg_._1390.
- 2-Dehydro-3-deoxy-D-galactonate 6-phosphate ⇌ Pyruvate + Glyceraldehyde3-phosphate in the cytosol. 2-dehydro-3-deoxy-D-galactonate-6-phosphate D-glyceraldehyde-3-phosphate-lyase (pyruvate-forming) (EC 4.1.2.21, 4.1.2.55), encoded by 1590_._596_._peg_._746.
- H2O + Manninotriose → Galactose + Melibiose in the cytosol. rxn03838 (EC 3.2.1.22), encoded by 1590_._596_._peg_._1156.

Subsystem: Galactose metabolism